GCF_009874135.1 (pascalaldo/bigg_models_data): Valine, leucine and isoleucine degradation
Organism: an organism or community that the file does not name
3 reactions and 3 genes.
The model file names no subsystems; reactions are grouped by the subsystem or pathway that their identifiers have in BiGG, VMH, KEGG or MetaCyc, so a group may be only a fragment of its pathway.

1. 2 Methylprop 2 enoyl CoA  2 Methylbut 2 enoyl CoA, EC 4.2.1.17
   Trans-2-Methylbut-2-enoyl-CoA + H2O -> (S)-3-Hydroxy-2-methylbutyryl-CoA  (cytosol)
   Genes: CLOINNGCF_009874135_21770

2. 3 hydroxyacyl CoA dehydrogenase  2 Methylacetoacetyl CoA, EC 1.1.1.178, 1.1.1.35
   (S)-3-Hydroxy-2-methylbutyryl-CoA + NAD+ <-> 2-Methyl-3-acetoacetyl-CoA + H+ + NADH  (cytosol)
   Genes: CLOINNGCF_009874135_08820

3. 2-Methylacetyl-CoA thiolase, EC 2.3.1.16, 2.3.1.9
   2-Methyl-3-acetoacetyl-CoA + CoA -> Acetyl-CoA + Propanoyl-CoA  (cytosol)
   Genes: CLOINNGCF_009874135_21795